# Glycolysis / Gluconeogenesis - Rickettsia rickettsii Morgan
KEGG pathway rrm00010
Organism: Rickettsia rickettsii Morgan (Prokaryotes > Bacteria > Alphaproteobacteria > Rickettsia)
Projected from a reference pathway through KEGG orthologs, so not all of it need apply to this organism.
Class: Metabolism > Carbohydrate metabolism

Pyruvate oxidation, pyruvate => acetyl-CoA (module M00307, complete in this genome):
Step 1: Pyruvate + Thiamin diphosphate => 2-(alpha-Hydroxyethyl)thiamine diphosphate. Pyruvate + Thiamin diphosphate <=> 2-(alpha-Hydroxyethyl)thiamine diphosphate + CO2 (R00014, EC 1.2.4.1). Catalysed by pyruvate dehydrogenase E1 component subunit alpha: RRM_01915; pyruvate dehydrogenase E1 component subunit beta: RRM_01920.
Step 2: 2-(alpha-Hydroxyethyl)thiamine diphosphate + Enzyme N6-(lipoyl)lysine <=> [Dihydrolipoyllysine-residue acetyltransferase] S-acetyldihydrolipoyllysine + Thiamin diphosphate (R03270, EC 1.2.4.1). Catalysed by pyruvate dehydrogenase E1 component subunit alpha: RRM_01915; pyruvate dehydrogenase E1 component subunit beta: RRM_01920.
Step 3: [Dihydrolipoyllysine-residue acetyltransferase] S-acetyldihydrolipoyllysine <=> Acetyl-CoA + Enzyme N6-(dihydrolipoyl)lysine. Acetyl-CoA + Enzyme N6-(dihydrolipoyl)lysine <=> CoA + [Dihydrolipoyllysine-residue acetyltransferase] S-acetyldihydrolipoyllysine (R02569, EC 2.3.1.12). Catalysed by pyruvate dehydrogenase E2 component (dihydrolipoyllysine-residue acetyltransferase): RRM_03705.
Alternative to steps 1-3: Pyruvate => Acetyl-CoA. Pyruvate + CoA + NAD+ <=> Acetyl-CoA + CO2 + NADH + H+ (R00209, EC 1.2.1.104). Catalysed by pyruvate dehydrogenase E1 component subunit alpha: RRM_01915; pyruvate dehydrogenase E1 component subunit beta: RRM_01920; dihydrolipoyl dehydrogenase: RRM_04105, RRM_06335; pyruvate dehydrogenase E2 component (dihydrolipoyllysine-residue acetyltransferase): RRM_03705.
Step 4: Enzyme N6-(dihydrolipoyl)lysine <=> Enzyme N6-(lipoyl)lysine. Enzyme N6-(dihydrolipoyl)lysine + NAD+ <=> Enzyme N6-(lipoyl)lysine + NADH + H+ (R07618, EC 1.8.1.4). Catalysed by dihydrolipoyl dehydrogenase: RRM_04105, RRM_06335.

Further reactions:
Pyruvate <=> Phosphoenolpyruvate. ATP + Pyruvate + Orthophosphate <=> AMP + Phosphoenolpyruvate + Diphosphate (R00206, EC 2.7.9.1). Catalysed by pyruvate, orthophosphate dikinase: RRM_03615.

Modules complete in this genome:
Pyruvate oxidation, pyruvate => acetyl-CoA (M00307)
